# Cardiolipin Biosynthesis CL(i-13:0/a-21:0/i-14:0/a-13:0) (SMP0056379, PW057297)

Organism: Homo sapiens
Category: Disease

## Summary
Cardiolipin (CL) is an important component of the inner mitochondrial membrane where it constitutes about 20% of the total lipid composition. It is essential for the optimal function of numerous enzymes that are involved in mitochondrial energy metabolism. (Wikipedia) Cardiolipin biosynthesis occurs mainly in the mitochondria, but there also exists an alternative synthesis route for CDP-diacylglycerol that takes place in the endoplasmic reticulum. This second route may supplement this pathway. All membrane-localized enzymes are coloured dark green in the image. First, dihydroxyacetone phosphate (or glycerone phosphate) from glycolysis is used by the cytosolic enzyme glycerol-3-phosphate dehydrogenase [NAD(+)] to synthesize sn-glycerol 3-phosphate. Second, the mitochondrial outer membrane enzyme glycerol-3-phosphate acyltransferase esterifies an acyl-group to the sn-1 position of sn-glycerol 3-phosphate to form 1-acyl-sn-glycerol 3-phosphate (lysophosphatidic acid or LPA). Third, the enzyme 1-acyl-sn-glycerol-3-phosphate acyltransferase converts LPA into phosphatidic acid (PA or 1,2-diacyl-sn-glycerol 3-phosphate) by esterifying an acyl-group to the sn-2 position of the glycerol backbone. PA is then transferred to the inner mitochondrial membrane to continue cardiolipin synthesis. Fourth, magnesium-dependent phosphatidate cytidylyltransferase catalyzes the conversion of PA into CDP-diacylglycerol. Fifth, CDP-diacylglycerol--glycerol-3-phosphate 3-phosphatidyltransferase synthesizes phosphatidylglycerophosphate (PGP). Sixth, phosphatidylglycerophosphatase and protein-tyrosine phosphatase dephosphorylates PGP to form phosphatidylglycerol (PG). Last, cardiolipin synthase catalyzes the synthesis of cardiolipin by transferring a phosphatidyl group from a second CDP-diacylglycerol to PG. It requires a divalent metal cation cofactor. Newly synthesized cardiolipins undergo remodeling, a process carried out by the enzyme tafazzin. A mutated tafazzin gene disrupts this post-synthetic remodeling and causes Barth syndrome (BTHS), an X-linked human disease (PMID: 16973164). BTHS patients seem to lack acyl specificity and consequently, many potential cardiolipin species can exist (PMID: 16226238).

## Reactions
1. NADH + Dihydroxyacetone phosphate + Hydrogen Ion => NAD + Glycerol 3-phosphate; catalyst: Glycerol-3-phosphate dehydrogenase [NAD(+)], cytoplasmic (GPD1)
2. Isotridecanoyl-CoA + Glycerol 3-phosphate => Coenzyme A + LPA(i-13:0/0:0); catalyst: Glycerol-3-phosphate acyltransferase 1, mitochondrial (GPAM)
3. LPA(i-13:0/0:0) + Anteisoheneicosanoyl-CoA => Coenzyme A + PA(i-13:0/a-21:0); catalyst: 1-acyl-sn-glycerol-3-phosphate acyltransferase epsilon (AGPAT5)
4. Cytidine triphosphate + PA(i-13:0/a-21:0) => Pyrophosphate + CDP-DG(i-13:0/a-21:0); catalyst: Phosphatidate cytidylyltransferase 2 (CDS2); EC 2.7.7.41
5. CDP-DG(i-13:0/a-21:0) + Glycerol 3-phosphate => Cytidine monophosphate + PGP(i-13:0/a-21:0); catalyst: CDP-diacylglycerol--glycerol-3-phosphate 3-phosphatidyltransferase, mitochondrial (PGS1); EC 2.7.8.5
6. PGP(i-13:0/a-21:0) + Water => PG(i-13:0/a-21:0) + Phosphate; catalyst: Phosphatidylglycerophosphatase and protein-tyrosine phosphatase 1 (PTPMT1)
7. CDP-DG(i-14:0/a-13:0) + PG(i-13:0/a-21:0) => Cytidine monophosphate + CL(i-13:0/a-21:0/i-14:0/a-13:0); catalyst: Cardiolipin synthase (CRLS1)

## Linked pathways
Glycolysis via Dihydroxyacetone phosphate

## Proteins
Phosphatidate cytidylyltransferase 2 (CDS2, O95674); Cardiolipin synthase (CRLS1, Q9UJA2); CDP-diacylglycerol--glycerol-3-phosphate 3-phosphatidyltransferase, mitochondrial (PGS1, Q32NB8); Glycerol-3-phosphate acyltransferase 1, mitochondrial (GPAM, Q9HCL2); Glycerol-3-phosphate dehydrogenase [NAD(+)], cytoplasmic (GPD1, P21695); Phosphatidylglycerophosphatase and protein-tyrosine phosphatase 1 (PTPMT1, Q8WUK0); 1-acyl-sn-glycerol-3-phosphate acyltransferase epsilon (AGPAT5, Q9NUQ2)

## Metabolites
Anteisoheneicosanoyl-CoA; CDP-DG(i-13:0/a-21:0); CDP-DG(i-14:0/a-13:0); CL(i-13:0/a-21:0/i-14:0/a-13:0); Coenzyme A; Cytidine monophosphate; Cytidine triphosphate; Dihydroxyacetone phosphate; Glycerol 3-phosphate; Hydrogen Ion; Isotridecanoyl-CoA; LPA(i-13:0/0:0); NAD; NADH; PA(i-13:0/a-21:0); PG(i-13:0/a-21:0); PGP(i-13:0/a-21:0); Phosphate; Pyrophosphate; Water

## References
PMID 16678169, PMID 21173190, PMID 22409430, PMID 18238778, PMID 16460752, PMID 24549054, PMID 7772607, PMID 14702039, PMID 17974005